Lactobacillus sanfranciscensis DSM 20451 (Tjmoutinho/Lactobacillus): Alanine, aspartate and glutamate metabolism
Organism: Fructilactobacillus sanfranciscensis
7 reactions and 10 genes.
The model file names no subsystems; reactions are grouped by the subsystem or pathway that their identifiers have in BiGG, VMH, KEGG or MetaCyc, so a group may be only a fragment of its pathway.

reaction | equation | compartment | EC | gene rule | PMID
N-Acetyl-L-aspartate amidohydrolase | H2O + N-Acetyl-L-aspartate <=> Acetate + L-Aspartate | cytosol | 3.5.1.15 | 1423800_._3_._peg_._298 | -
L-Aspartate:2-oxoglutarate aminotransferase | 2-Oxoglutarate + L-Aspartate <=> L-Glutamate + Oxaloacetate | cytosol | 2.6.1.1 | 1423800_._3_._peg_._1148 or 1423800_._3_._peg_._307 or 1423800_._3_._peg_._686 | -
L-Glutamate:ammonia ligase (ADP-forming) | ATP + NH3 + L-Glutamate => ADP + Phosphate + L-Glutamine + H+ | cytosol | 6.3.1.2 | 1423800_._3_._peg_._918 | -
L-Citrulline:L-aspartate ligase (AMP-forming) | ATP + L-Aspartate + Citrulline <=> PPi + AMP + 2 H+ + L-Argininosuccinate | cytosol | 6.3.4.5 | 1423800_._3_._peg_._319 or 1423800_._3_._peg_._320 | -
2-(Nomega-L-arginino)succinate arginine-lyase (fumarate-forming) | L-Argininosuccinate <=> L-Arginine + Fumarate | cytosol | 4.3.2.1 | 1423800_._3_._peg_._318 | -
Carbon-dioxide:ammonia ligase (ADP-forming,carbamate-phosphorylating) | H2O + 2 ATP + CO2 + NH3 <=> 2 ADP + Phosphate + 3 H+ + Carbamoylphosphate | cytosol | 6.3.4.16, 6.3.4.16- | 1423800_._3_._peg_._1249 | -
L-Asparagine amidohydrolase | H2O + L-Asparagine => NH3 + L-Aspartate | cytosol | 3.5.1.1, 3.5.1.38 | 1423800_._3_._peg_._770 | -

Genes: 1423800_._3_._peg_._318, 1423800_._3_._peg_._298, 1423800_._3_._peg_._918, 1423800_._3_._peg_._1249, 1423800_._3_._peg_._1148, 1423800_._3_._peg_._307, 1423800_._3_._peg_._686, 1423800_._3_._peg_._319, 1423800_._3_._peg_._320, 1423800_._3_._peg_._770